putrescine degradation IV in Arabidopsis thaliana
Subsystem of ARA (lmarmiesse/TIMViz), a genome-scale metabolic model of Arabidopsis thaliana. It holds 3 reactions and 5 genes.

reaction | equation | compartment | EC | gene rule | PMID
RXN-6423 | 4-aminobutanal => 1-pyrroline + H2O | cytosol | - | - | -
AMINOBUTDEHYDROG-RXN | H2O + NAD+ + 4-aminobutanal => 2 H+ + 4-aminobutanoate + NADH | cytosol | 1.2.1.19 | ALDH10A9 [AT3G48170] | -
PUTRESCINE-OXIDASE-RXN | H2O + oxygen + putrescine => H+ + ammonia + hydrogen peroxide + 4-aminobutanal | cytosol | 1.4.3.10 | AT1G31690 or AT1G31670 or AT1G31710 or AO1 [AT4G14940] | -

Genes: ALDH10A9, AT1G31690, AT1G31670, AT1G31710, AO1